# Cardiolipin Biosynthesis CL(22:5(4Z,7Z,10Z,13Z,16Z)/14:0/20:3(11Z,14Z,17Z)/20:2(11Z,14Z)) (SMP0673363)

Organism: Rattus norvegicus
Category: Metabolite Pathway / Metabolic

## Summary
Cardiolipin (CL) is an important component of the inner mitochondrial membrane where it constitutes about 20% of the total lipid composition. It is essential for the optimal function of numerous enzymes that are involved in mitochondrial energy metabolism (Wikipedia). Cardiolipin biosynthesis occurs mainly in the mitochondria, but there also exists an alternative synthesis route for CDP-diacylglycerol that takes place in the endoplasmic reticulum. This second route may supplement this pathway. All membrane-localized enzymes are coloured dark green in the image. First, dihydroxyacetone phosphate (or glycerone phosphate) from glycolysis is used by the cytosolic enzyme glycerol-3-phosphate dehydrogenase [NAD(+)] to synthesize sn-glycerol 3-phosphate. Second, the mitochondrial outer membrane enzyme glycerol-3-phosphate acyltransferase esterifies an acyl-group to the sn-1 position of sn-glycerol 3-phosphate to form 1-acyl-sn-glycerol 3-phosphate (lysophosphatidic acid or LPA). Third, the enzyme 1-acyl-sn-glycerol-3-phosphate acyltransferase converts LPA into phosphatidic acid (PA or 1,2-diacyl-sn-glycerol 3-phosphate) by esterifying an acyl-group to the sn-2 position of the glycerol backbone. PA is then transferred to the inner mitochondrial membrane to continue cardiolipin synthesis. Fourth, magnesium-dependent phosphatidate cytidylyltransferase catalyzes the conversion of PA into CDP-diacylglycerol. Fifth, CDP-diacylglycerol--glycerol-3-phosphate 3-phosphatidyltransferase synthesizes phosphatidylglycerophosphate (PGP). Sixth, phosphatidylglycerophosphatase and protein-tyrosine phosphatase dephosphorylates PGP to form phosphatidylglycerol (PG). Last, cardiolipin synthase catalyzes the synthesis of cardiolipin by transferring a phosphatidyl group from a second CDP-diacylglycerol to PG. It requires a divalent metal cation cofactor.

## References
PMID 15057822, PMID 22673903, PMID 15489334, PMID 15632090